One subsystem of SRR9205720.asm1 (Gibbons-Lab/2021_microbiome_course_data), a genome-scale metabolic model of an organism or community that the file does not name: 6 reactions and 4 genes.
The model file names no subsystems; reactions are grouped by the subsystem or pathway that their identifiers have in BiGG, VMH, KEGG or MetaCyc, so a group may be only a fragment of its pathway.

1. Galactose-6-phosphate isomerase
   D-Galactose 6-phosphate ⇌ D-Tagatose 6-phosphate  (cytosol)

2. CT6PT
   CTP + D-Tagatose 6-phosphate → CDP + H+ + D-Tagatose 1,6-biphosphate  (cytosol)
   Genes: k141_34_128

3. UT6PT
   D-Tagatose 6-phosphate + UTP → H+ + D-Tagatose 1,6-biphosphate + UDP  (cytosol)
   Genes: k141_34_128

4. Aldose 1-epimerase (galactose), EC 5.1.3.3
   Beta D-Galactose → D-Galactose  (cytosol)
   Genes: k141_101_71 or k141_24_26

5. Galactose 1 phosphate uridylyltransferase, EC 2.7.7.10, 2.7.7.64
   Alpha-D-Galactose 1-phosphate + H+ + UTP ⇌ Diphosphate + UDPgalactose  (cytosol)

6. Raffinose galactohydrolase, EC 3.2.1.22
   H2O + Raffinose → D-Galactose + Sucrose  (cytosol)
   Genes: k141_78_147

Subsystem: Galactose metabolism